Propanoate metabolism in Fusobacterium vincentii ChDC F8
Subsystem of 1307427.5 (emmamglass/PATHGENN), a genome-scale metabolic model of Fusobacterium vincentii ChDC F8. It holds 7 reactions and 10 genes.
The model file names no subsystems; reactions are grouped by the subsystem or pathway that their identifiers have in BiGG, VMH, KEGG or MetaCyc, so a group may be only a fragment of its pathway.
Identifiers like fpei:C4N17_07375 are KEGG genes, often of other species, which seem to stand in for this genome's matching genes.

reaction | equation | compartment | EC | gene rule | PMID
rxn01710_c: Propane-1,3-diol:NAD+ 1-oxidoreductase | NADH + Propanal + H+ <-> Optal + NAD | cytosol | 1.1.1.1, 1.1.1.202 | fpei:C4N17_07375 | -
rxn28091_c: ATP:propanoate phosphotransferase | Propionate + ATP <-> ADP + Propionyl phosphate | cytosol | 2.7.2.1, 2.7.2.15 | fnc:HMPREF0946_00617 | -
rxn28107_c: PTAALT-RXN | Propionyl-CoA + Phosphate <-> Propionyl phosphate + CoA | cytosol | 2.3.1.-, 2.3.1.222, 2.3.1.8 | fnc:HMPREF0946_00618 or rtg:NCTC13098_06494 | -
rxn00990_c: Acetoacetyl-CoA:acetate CoA-transferase | Acetate + Acetoacetyl-CoA <-> Acetyl-CoA + Acetoacetate | cytosol | 2.8.3.-, 2.8.3.8 | fnc:HMPREF0946_01604 or fnc:HMPREF0946_01605 | -
rxn02123_c: Lactoyl-CoA hydro-lyase | Lactoyl-CoA <-> H2O + Acrylyl-CoA | cytosol | 4.2.1.54 | dmi:Desmer_1800 or cbn:CbC4_1682 | -
rxn00741_c: 2-Hydroxybutyrate:NAD+ oxidoreductase | 2-Hydroxybutyrate + NAD <-> NADH + H+ + 2-Oxobutyrate | cytosol | 1.1.1.27 | fnc:HMPREF0946_00615 | -
rxn35425_c: 2-Oxobutanoate formate lyase | CoA + 2-Oxobutyrate <-> Formate + Propionyl-CoA | cytosol | 2.3.1.-, 2.3.1.54 | fnc:HMPREF0946_01047 | -